Published model iYO844: Lipids
Organism: an organism that the file does not name
20 reactions and 30 genes.
The model file names no subsystems; reactions are grouped by the subsystem or pathway that their identifiers have in BiGG, VMH, KEGG or MetaCyc, so a group may be only a fragment of its pathway.

1. glycerol-3-phosphate O-acyltransferase
   0.07 fa11coa + 0.17 fa12coa + 0.01 fa1coa + 0.2 fa3coa + 0.34 fa4coa + 0.05 fa6coa + glyc3p + 0.1 pmtcoa + 0.03 strcoa + 0.03 tdcoa → 0.01 1ag3p_BS + coa  (cytoplasm)

2. 1-acylglycerol-3-phosphate O-acyltransferase
   0.01 1ag3p_BS + 0.07 fa11coa + 0.17 fa12coa + 0.01 fa1coa + 0.2 fa3coa + 0.34 fa4coa + 0.05 fa6coa + 0.1 pmtcoa + 0.03 strcoa + 0.03 tdcoa ⇌ 0.01 12dag3p_BS + coa  (cytoplasm)
   Genes: BG13021

3. phosphatidic acid phosphatase
   0.01 12dag3p_BS + h2o → 0.01 12dgr_BS + pi  (cytoplasm)

4. UDP-glucosyltransferase (diglucosyl)
   0.01 12dgr_BS + 2 udpg → 0.01 d12dg_BS + 2 h + 2 udp  (cytoplasm)
   Genes: BG11611

5. UDP-glucosyltransferase (monoglucosyl)
   0.01 12dgr_BS + udpg → h + 0.01 m12dg_BS + udp  (cytoplasm)
   Genes: BG11611

6. UDP-glucosyltransferase (triglucosyl)
   0.01 12dgr_BS + 3 udpg → 3 h + 0.01 t12dg_BS + 3 udp  (cytoplasm)
   Genes: BG11611

7. diacylglycerol kinase
   0.01 12dgr_BS + atp → 0.01 12dag3p_BS + adp + h  (cytoplasm)
   Genes: BG11040

8. phosphatidate cytidylyltransferase
   0.01 12dag3p_BS + ctp + h → 0.01 cdpdag_BS + ppi  (cytoplasm)
   Genes: BG12575

9. CDPdiacylglycerol:sn-glycerol-3-phosphate 3-phosphatidyltransferase
   0.01 cdpdag_BS + glyc3p → cmp + h + 0.01 pglyp_BS  (cytoplasm)
   Genes: BG11373

10. Phosphatidylglycerophosphate phosphohydrolase
   h2o + 0.01 pglyp_BS → 0.01 pgly_BS + pi  (cytoplasm)

11. lysylphosphatidylglycerol synthesis
   atp + lys-L + 0.01 pgly_BS → amp + h + 0.01 lysylpgly_BS + ppi  (cytoplasm)
   Genes: BG12900

12. cardiolipin synthase
   0.02 pgly_BS → 0.01 cdlp_BS + glyc  (cytoplasm)
   Genes: BG11305 or BG11310 or BG12483

13. CDPdiacylglycerol-serine O-phosphatidyltransferase
   0.01 cdpdag_BS + ser-L → cmp + h + 0.01 ps_BS  (cytoplasm)
   Genes: BG11012

14. phosphatidylserine decarboxylase
   0.01 ps_BS → co2 + 0.01 psetha_BS  (cytoplasm)
   Genes: BG11013

15. b-ketoacyl synthetase (n-C14:0), EC 2.3.1.41
   accoa + 17 h + 6 malcoa + 12 nadph → 6 co2 + 7 coa + 5 h2o + 12 nadp + ttdca  (cytoplasm)
   Genes: BG13128 or BG13152 or BG11535 or BG11225 or BG13127 or BG11836 or BG12496 or BG13128 or BG11535 or BG12221 or BG13048 or BG11837

16. acyl-CoA dehydrogenase (2-methylbutnoyl-CoA), EC 1.3.99.2
   2 2mbcoa + o2 → 2 2mb2coa + 2 h2o  (cytoplasm)
   Genes: BG14022 or BG13461 or BG12080

17. acyl-CoA dehydrogenase (hexadecanoyl-CoA)
   nad + pmtcoa ⇌ h + hdd2coa + nadh  (cytoplasm)
   Genes: BG11239 or BG11321

18. enoyl-CoA hydratase, bacterial, EC 4.2.1.17
   2mp2coa + h2o + h ⇌ hibcoa  (cytoplasm)
   Genes: BG12331 or BG13457

19. 3-hydroxyacyl-CoA dehydrogenase
   3hmp + nad → h + mmalsa + nadh  (cytoplasm)
   Genes: BG14024

20. di-trans,poly-cis-Decaprenyl-diphosphate:isopentenyl-diphosphate undecaprenylcistransferase
   7 ipdp + tcggrpp → dtpcudcpp + 7 ppi  (cytoplasm)
   Genes: BG13408

Genes: BG11373, BG12575, BG11013, BG13128, BG13152, BG11535, BG11225, BG13127, BG11836, BG12496, BG12221, BG13048, BG11837, BG11012, BG11611, BG12900, BG13021, BG11305, BG11310, BG12483, BG14022, BG13461, BG12080, BG11239, BG11321, BG11040, BG12331, BG13457, BG14024, BG13408